1177574.116 (emmamglass/ProbioticsAndWomensHealth): Arginine and proline metabolism
Organism: Prevotella jejuni
10 reactions and 12 genes.
The model file names no subsystems; reactions are grouped by the subsystem or pathway that their identifiers have in BiGG, VMH, KEGG or MetaCyc, so a group may be only a fragment of its pathway.
The model names genes by KEGG entries, such as pje:CRM71_09615. These are probably homologs, not this organism's own genes.

reaction | equation | compartment | EC | gene rule | PMID
rxn15949_c: carboxyspermidine carboxy-lyase (spermidine-forming) | (2S)-2-amino-5-[(3-aminopropyl)amino]pentanoate + H+ → Spermidine + CO2 | cytosol | 4.1.1.-, 4.1.1.96 | pje:CRM71_09615 | -
rxn15950_c: carboxynorspermidine carboxy-lyase (norspermidine-forming) | (2S)-2-amino-4-[(3-aminopropyl)amino]butanoate + H+ → Bis(3-aminopropyl)amine + CO2 | cytosol | 4.1.1.-, 4.1.1.96 | pje:CRM71_09615 | -
rxn35371_c: ARGDC | L-Arginine + H+ ⇌ Agmatine + CO2 | cytosol | 4.1.1.19 | pje:CRM71_00575 | -
rxn30602_c: AGMATINE-DEIMINASE-RXN | H2O + Agmatine → NH3 + N-Carbamoylputrescine | cytosol | 3.5.3.12 | bsa:Bacsa_0790 | -
rxn00853_c: N-Carbamoylputrescine amidohydrolase | N-Carbamoylputrescine + H2O + 2 H+ → CO2 + NH3 + Putrescine | cytosol | 3.5.1.53 | pje:CRM71_05545 | -
rxn00855_c: Acetyl-Coa:Putrescine N-Acetyltransferase | Putrescine + Acetyl-CoA → N-Acetylputrescine + CoA + H+ | cytosol | 2.3.1.57 | bamb:BAPNAU_0530 or pje:CRM71_13695 | -
rxn32253_c: L-erythro-4-Hydroxyglutamate:2-oxoglutarate aminotransferase | (2S,4R)-2-amino-4-hydroxypentanedioate + 2-Oxoglutarate ⇌ (2R)-2-hydroxy-4-oxopentanedioate + L-Glutamate | cytosol | 2.6.1.1, 2.6.1.23 | pje:CRM71_10510 or pje:CRM71_02170 | -
rxn05128_c: 4-(Glutamylamino)butanoate amidohydrolase | gamma-Glutamyl-GABA + H2O ⇌ GABA + L-Glutamate | cytosol | 3.5.1.94 | paj:PAJ_1760 | -
rxn02090_c: Creatinine iminohydrolase | Creatinine + H2O + H+ ⇌ N-Methylhydantoin + NH3 | cytosol | 3.5.4.1, 3.5.4.21 | loki:Lokiarch_40350 | -
rxn38142_c: 4-Guanidinobutanamide amidohydrolase | 4-Guanidinobutanamide + H2O → 4-Guanidinobutanoate + NH3 | cytosol | 3.5.1.4 | vei:Veis_0353 or lagg:B0E33_10030 | -

Genes: bamb:BAPNAU_0530, pje:CRM71_13695, pje:CRM71_05545, pje:CRM71_09615, pje:CRM71_00575, pje:CRM71_10510, pje:CRM71_02170, loki:Lokiarch_40350, vei:Veis_0353, lagg:B0E33_10030, bsa:Bacsa_0790, paj:PAJ_1760